Terpenoid backbone biosynthesis in Papillibacter cinnamivorans
Subsystem of 100176.0 (lanl/friendlyNets), a genome-scale metabolic model of Papillibacter cinnamivorans. It holds 13 reactions and 6 genes.
The model file names no subsystems; reactions are grouped by the subsystem or pathway that their identifiers have in BiGG, VMH, KEGG or MetaCyc, so a group may be only a fragment of its pathway.

reaction | equation | compartment | EC | gene rule | PMID
1-Deoxy-D-xylulose-5-phosphate isomeroreductase | 2-C-methyl-D-erythritol4-phosphate + NADP ⇌ 1-deoxy-D-xylulose5-phosphate + NADPH + H+ | cytosol | 1.1.1.267 | SMC37071.1 | -
CTP: 2-C-Methyl-D-erythritol 4-phosphate cytidylyltransferase | CTP + 2-C-methyl-D-erythritol4-phosphate → PPi + 4--cytidine5-diphospho-2-C-methyl-D-erythritol | cytosol | 2.7.7.60 | SMC39966.1 | -
ATP:4-(Cytidine 5'-diphospho)-2-C-methyl-D-erythritol 2-phosphotransferase | 4--cytidine5-diphospho-2-C-methyl-D-erythritol + ATP → ADP + H+ + 2-phospho-4--cytidine5-diphospho-2-C-methyl-D-erythritol | cytosol | 2.7.1.148 | SMC41891.1 | -
2-Phospho-4-(cytidine 5'-diphospho)-2-C-methyl-D-erythritol CMP-lyase (cyclizing) | 2-phospho-4--cytidine5-diphospho-2-C-methyl-D-erythritol ⇌ 2-C-methyl-D-erythritol2-4-cyclodiphosphate + CMP | cytosol | 4.6.1.12 | SMC39974.1 | -
(E)-4-hydroxy-3-methylbut-2-en-1-yl-diphosphate:oxidized ferredoxinoxidoreductase (hydrating) | 2 H+ + 2-C-methyl-D-erythritol2-4-cyclodiphosphate + 2 Reducedferredoxin → H2O + 1-Hydroxy-2-methyl-2-butenyl 4-diphosphate + 2 Oxidizedferredoxin | cytosol | 1.17.7.1 | - | -
1-hydroxy-2-methyl-2-(E)-butenyl 4-diphosphate reductase (dmpp) | 1-Hydroxy-2-methyl-2-butenyl 4-diphosphate + NADH + H+ → DMAPP + H2O + NAD | cytosol | 1.17.1.2 | SMC39954.1 | -
Dimethylallyl-diphosphate:isopentenyl-diphosphate | Isopentenyldiphosphate + DMAPP → PPi + H+ + Geranyldiphosphate | cytosol | 2.5.1.1 | - | -
Geranyl-diphosphate:isopentenyl-diphosphate geranyltrans-transferase | Geranyldiphosphate + Isopentenyldiphosphate → PPi + H+ + Farnesyldiphosphate | cytosol | 2.5.1.10 | SMC85491.1 | -
(2E,6E)-farnesyl-diphosphate:isopentenyl-diphosphate farnesyltranstransferase (adding 4 isopentenyl units) | 4 Isopentenyldiphosphate + Farnesyldiphosphate → 4 PPi + 4 H+ + all-trans-Heptaprenyl diphosphate | cytosol | 2.5.1.30 | - | -
isopentenyl-diphosphate:NAD(P)+ oxidoreductase | NADPH + H+ + 1-Hydroxy-2-methyl-2-butenyl 4-diphosphate → H2O + NADP + Isopentenyldiphosphate | cytosol | 1.17.1.2 | SMC39954.1 | -
(2E,6E)-farnesyl-diphosphate:isopentenyl-diphosphate cistransferase (adding 8 isopentenyl units) | 7 Isopentenyldiphosphate + trans,trans,cis-Geranylgeranyl diphosphate → 7 PPi + 7 H+ + Bactoprenyl diphosphate | cytosol | 2.5.1.31 | - | -
S-Adenosyl-L-methionine:protein-C-terminal-S-farnesyl-L-cysteine O-methyltransferase | Protein C-terminal S-farnesyl-L-cysteine methyl ester + S-Adenosyl-homocysteine → Protein C-terminal S-farnesyl-L-cysteine + S-Adenosyl-L-methionine | cytosol | 2.1.1.100 | - | -
prenylcycteine methylesterase | H+ + Methanol + Protein C-terminal S-farnesyl-L-cysteine → H2O + Protein C-terminal S-farnesyl-L-cysteine methyl ester | cytosol | 3.1.1.- | - | -

Genes: SMC37071.1, SMC39974.1, SMC41891.1, SMC39954.1, SMC39966.1, SMC85491.1